Pathway: Biosynthesis of amino acids - Exiguobacterium aurantiacum
KEGG pathway eaur01230
Organism: Exiguobacterium aurantiacum (Prokaryotes > Bacteria > Bacilli > Exiguobacterium)
Derived from the reference map by orthology, which does not show that the pathway is active here.
Class: Pathway map

This map presents a modular architecture of the biosynthesis pathways of twenty amino acids, which may be viewed as consisting of the core part and its extensions. The core part is the KEGG module for conversion of three-carbon compounds from glyceraldehyde-3P to pyruvate, together with the pathways around serine and glycine. This KEGG module is the most conserved one in the KEGG MODULE database and is found in almost all the completely sequenced genomes. The extensions are the pathways containing the reaction modules RM001, RM033, RM032, and RM002 for biosynthesis of branched-chain amino acids (left) and basic amino acids (bottom), and the pathways for biosynthesis of histidine and aromatic amino acids (top right). It is interesting to note that the so-called essential amino acids that cannot be synthesized in human and other organisms generally appear in these extensions. Furthermore, the bottom extension of basic amino acids appears to be most divergent containing multiple pathways for lysine biosynthesis and multiple gene sets for arginine biosynthesis.

Glycolysis, core module involving three-carbon compounds (module M00002, complete in this genome)
Step 1: Glycerone phosphate <=> D-Glyceraldehyde 3-phosphate. D-Glyceraldehyde 3-phosphate <=> Glycerone phosphate (R01015, EC 5.3.1.1). Catalysed by triosephosphate isomerase (TIM): tpiA (NMQ00_04885).
Step 2: D-Glyceraldehyde 3-phosphate <=> 3-Phospho-D-glyceroyl phosphate. D-Glyceraldehyde 3-phosphate + Orthophosphate + NAD+ <=> 3-Phospho-D-glyceroyl phosphate + NADH + H+ (R01061, EC 1.2.1.12, 1.2.1.59). Catalysed by glyceraldehyde 3-phosphate dehydrogenase (phosphorylating): gap (NMQ00_04875); glyceraldehyde-3-phosphate dehydrogenase (NAD(P)+) (phosphorylating): NMQ00_05875. Alternatively: D-Glyceraldehyde 3-phosphate + Orthophosphate + NADP+ <=> 3-Phospho-D-glyceroyl phosphate + NADPH + H+ (R01063, EC 1.2.1.59). Catalysed by glyceraldehyde-3-phosphate dehydrogenase (NAD(P)+) (phosphorylating): NMQ00_05875.
Step 3: 3-Phospho-D-glyceroyl phosphate <=> 3-Phospho-D-glycerate. ATP + 3-Phospho-D-glycerate <=> ADP + 3-Phospho-D-glyceroyl phosphate (R01512, EC 2.7.2.3). Catalysed by phosphoglycerate kinase: NMQ00_04880.
Step 4: 3-Phospho-D-glycerate <=> 2-Phospho-D-glycerate. 2-Phospho-D-glycerate <=> 3-Phospho-D-glycerate (R01518, EC 5.4.2.11, 5.4.2.12). Catalysed by 2,3-bisphosphoglycerate-dependent phosphoglycerate mutase: NMQ00_08035, NMQ00_15510; 2,3-bisphosphoglycerate-independent phosphoglycerate mutase: gpmI (NMQ00_04890).
Step 5: 2-Phospho-D-glycerate <=> Phosphoenolpyruvate. 2-Phospho-D-glycerate <=> Phosphoenolpyruvate + H2O (R00658, EC 4.2.1.11). Catalysed by enolase 1/2/3: eno (NMQ00_04895).
Step 6: Phosphoenolpyruvate => Pyruvate. ATP + Pyruvate <=> ADP + Phosphoenolpyruvate (R00200, EC 2.7.1.40). Catalysed by pyruvate kinase: pyk (NMQ00_05820).

Tryptophan biosynthesis, chorismate => tryptophan (module M00023, complete in this genome)
Step 1: Chorismate => Anthranilate. Chorismate + Ammonia <=> Anthranilate + Pyruvate + H2O (R00985, EC 4.1.3.27). Catalysed by anthranilate synthase component I: trpE (NMQ00_03785); anthranilate synthase component II: NMQ00_03780. Alternatively: Chorismate + L-Glutamine <=> Anthranilate + Pyruvate + L-Glutamate (R00986, EC 4.1.3.27). Catalysed by anthranilate synthase component I: trpE; anthranilate synthase component II: NMQ00_03780.
Step 2: Anthranilate => N-(5-Phospho-D-ribosyl)anthranilate. N-(5-Phospho-D-ribosyl)anthranilate + Diphosphate <=> Anthranilate + 5-Phospho-alpha-D-ribose 1-diphosphate (R01073, EC 2.4.2.18). Catalysed by anthranilate phosphoribosyltransferase: trpD (NMQ00_01700).
Step 3: N-(5-Phospho-D-ribosyl)anthranilate <=> 1-(2-Carboxyphenylamino)-1-deoxy-D-ribulose 5-phosphate (R03509, EC 5.3.1.24). Catalysed by phosphoribosylanthranilate isomerase: NMQ00_01710.
Step 4: 1-(2-Carboxyphenylamino)-1-deoxy-D-ribulose 5-phosphate => Indoleglycerol phosphate. 1-(2-Carboxyphenylamino)-1-deoxy-D-ribulose 5-phosphate <=> Indoleglycerol phosphate + CO2 + H2O (R03508, EC 4.1.1.48). Catalysed by indole-3-glycerol phosphate synthase: trpC (NMQ00_01705).
Step 5: Indoleglycerol phosphate => L-Tryptophan. L-Serine + Indoleglycerol phosphate <=> L-Tryptophan + D-Glyceraldehyde 3-phosphate + H2O (R02722, EC 4.2.1.20). Catalysed by tryptophan synthase alpha chain: trpA (NMQ00_01720); tryptophan synthase beta chain: trpB (NMQ00_01715).

Cysteine biosynthesis, methionine => cysteine (module M00609, complete in this genome)
Step 1: L-Methionine => S-Adenosyl-L-methionine. Orthophosphate + Diphosphate + S-Adenosyl-L-methionine <=> ATP + L-Methionine + H2O (R00177, EC 2.5.1.6). Catalysed by S-adenosylmethionine synthetase: metK (NMQ00_05465).
Step 2: S-Adenosyl-L-methionine <=> S-Adenosyl-L-homocysteine (R10404, EC 2.1.1.-). Catalysed by putative AdoMet-dependent methyltransferase: NMQ00_06100.
Step 3: S-Adenosyl-L-homocysteine => S-Ribosyl-L-homocysteine. S-Adenosyl-L-homocysteine + H2O <=> S-Ribosyl-L-homocysteine + Adenine (R00194, EC 3.2.2.9). Catalysed by adenosylhomocysteine nucleosidase: mtnN (NMQ00_10445), NMQ00_15565.
Step 4: S-Ribosyl-L-homocysteine => L-Homocysteine. S-Ribosyl-L-homocysteine <=> (S)-4,5-Dihydroxypentane-2,3-dione + L-Homocysteine (R01291, EC 4.4.1.21). Catalysed by S-ribosylhomocysteine lyase: NMQ00_06105.
Step 5: L-Homocysteine => L-Cystathionine. O-Acetyl-L-serine + L-Homocysteine <=> L-Cystathionine + Acetate (R10305, EC 2.5.1.134). Catalysed by cystathionine beta-synthase (O-acetyl-L-serine): NMQ00_06110.
Step 6: L-Cystathionine => L-Cysteine. L-Cystathionine + H2O <=> L-Cysteine + Ammonia + 2-Oxobutanoate (R01001, EC 4.4.1.1). Catalysed by cystathionine gamma-lyase / homocysteine desulfhydrase: NMQ00_06115.

Pentose phosphate pathway, non-oxidative phase, fructose-6P => ribose-5P (module M00007, complete in this genome)
Step 1: D-Fructose 6-phosphate + D-Glyceraldehyde 3-phosphate <=> D-Erythrose 4-phosphate + D-Xylulose 5-phosphate (R01067, EC 2.2.1.1). Catalysed by transketolase: tkt (NMQ00_07160).
Step 2: D-Erythrose 4-phosphate + D-Fructose 6-phosphate <=> Sedoheptulose 7-phosphate + D-Glyceraldehyde 3-phosphate. Sedoheptulose 7-phosphate + D-Glyceraldehyde 3-phosphate <=> D-Erythrose 4-phosphate + D-Fructose 6-phosphate (R08575, EC 2.2.1.2). Catalysed by transaldolase: fsa (NMQ00_02225).
Step 3: Sedoheptulose 7-phosphate + D-Glyceraldehyde 3-phosphate <=> D-Ribose 5-phosphate + D-Xylulose 5-phosphate (R01641, EC 2.2.1.1). Catalysed by transketolase: tkt.
Step 4: D-Xylulose 5-phosphate <=> D-Ribulose 5-phosphate. D-Ribulose 5-phosphate <=> D-Xylulose 5-phosphate (R01529, EC 5.1.3.1). Catalysed by ribulose-phosphate 3-epimerase: rpe (NMQ00_09705).
Step 5: D-Ribulose 5-phosphate <=> D-Ribose 5-phosphate. D-Ribose 5-phosphate <=> D-Ribulose 5-phosphate (R01056, EC 5.3.1.6). Catalysed by ribose 5-phosphate isomerase B: rpiB (NMQ00_02300).

Citrate cycle, first carbon oxidation, oxaloacetate => 2-oxoglutarate (module M00010, complete in this genome)
Step 1: Oxaloacetate + Acetyl-CoA => Citrate. Citrate + CoA <=> Acetyl-CoA + H2O + Oxaloacetate (R00351, EC 2.3.3.5). Catalysed by 2-methylcitrate synthase: citZ (NMQ00_05830).
Step 2: Citrate => Isocitrate. Citrate <=> cis-Aconitate + H2O (R01325, EC 4.2.1.3). Catalysed by aconitate hydratase A / 2-methylisocitrate dehydratase: acnA (NMQ00_07215). Then: Isocitrate <=> cis-Aconitate + H2O (R01900, EC 4.2.1.3). Catalysed by aconitate hydratase A / 2-methylisocitrate dehydratase: acnA. Alternatively: Citrate <=> Isocitrate (R01324, EC 4.2.1.3). Catalysed by aconitate hydratase A / 2-methylisocitrate dehydratase: acnA.
Step 3: Isocitrate => 2-Oxoglutarate. Isocitrate + NADP+ <=> Oxalosuccinate + NADPH + H+ (R01899, EC 1.1.1.42). Catalysed by isocitrate dehydrogenase: icd (NMQ00_05835). Then: Oxalosuccinate <=> 2-Oxoglutarate + CO2 (R00268, EC 1.1.1.42). Catalysed by isocitrate dehydrogenase: icd. Alternatively: Isocitrate + NADP+ <=> 2-Oxoglutarate + CO2 + NADPH + H+ (R00267, EC 1.1.1.42). Catalysed by isocitrate dehydrogenase: icd.

Arginine biosynthesis, ornithine => arginine (module M00844, complete in this genome)
Step 1: Carbamoyl phosphate + L-Ornithine => L-Citrulline. Carbamoyl phosphate + L-Ornithine <=> Orthophosphate + L-Citrulline (R01398, EC 2.1.3.3). Catalysed by ornithine carbamoyltransferase: argF (NMQ00_01570), argF (NMQ00_14080).
Step 2: L-Citrulline + L-Aspartate => N-(L-Arginino)succinate. ATP + L-Citrulline + L-Aspartate <=> AMP + Diphosphate + N-(L-Arginino)succinate (R01954, EC 6.3.4.5). Catalysed by argininosuccinate synthase: NMQ00_07340.
Step 3: N-(L-Arginino)succinate => L-Arginine + Fumarate. N-(L-Arginino)succinate <=> Fumarate + L-Arginine (R01086, EC 4.3.2.1). Catalysed by argininosuccinate lyase: argH (NMQ00_07335).

Cysteine biosynthesis, serine => cysteine (module M00021, complete in this genome)
Step 1: L-Serine => O-Acetyl-L-serine. L-Serine + Acetyl-CoA <=> O-Acetyl-L-serine + CoA (R00586, EC 2.3.1.30). Catalysed by serine O-acetyltransferase: cysE (NMQ00_00535).
Step 2: O-Acetyl-L-serine + Hydrogen sulfide => L-Cysteine. O-Acetyl-L-serine + Hydrogen sulfide <=> L-Cysteine + Acetate (R00897, EC 2.5.1.47). Catalysed by cysteine synthase: cysK (NMQ00_00430).

Lysine biosynthesis, succinyl-DAP pathway, aspartate => lysine (module M00016, partly present)
Step 1: L-Aspartate => 4-Phospho-L-aspartate. ATP + L-Aspartate <=> ADP + 4-Phospho-L-aspartate (R00480, EC 2.7.2.4). Catalysed by aspartate kinase: NMQ00_12995.
Step 2: 4-Phospho-L-aspartate => L-Aspartate 4-semialdehyde. L-Aspartate 4-semialdehyde + Orthophosphate + NADP+ <=> 4-Phospho-L-aspartate + NADPH + H+ (R02291, EC 1.2.1.11). Catalysed by aspartate-semialdehyde dehydrogenase: NMQ00_12990.
Step 3: L-Aspartate 4-semialdehyde => (2S,4S)-4-Hydroxy-2,3,4,5-tetrahydrodipicolinate. L-Aspartate 4-semialdehyde + Pyruvate <=> (2S,4S)-4-Hydroxy-2,3,4,5-tetrahydrodipicolinate + H2O (R10147, EC 4.3.3.7). Catalysed by 4-hydroxy-tetrahydrodipicolinate synthase: dapA (NMQ00_12985).
Step 4: (2S,4S)-4-Hydroxy-2,3,4,5-tetrahydrodipicolinate => 2,3,4,5-Tetrahydrodipicolinate. 2,3,4,5-Tetrahydrodipicolinate + NAD+ + H2O <=> (2S,4S)-4-Hydroxy-2,3,4,5-tetrahydrodipicolinate + NADH + H+ (R04198, EC 1.17.1.8). Catalysed by 4-hydroxy-tetrahydrodipicolinate reductase: dapB (NMQ00_12980). Alternatively: 2,3,4,5-Tetrahydrodipicolinate + NADP+ + H2O <=> (2S,4S)-4-Hydroxy-2,3,4,5-tetrahydrodipicolinate + NADPH + H+ (R04199, EC 1.17.1.8). Catalysed by 4-hydroxy-tetrahydrodipicolinate reductase: dapB.
Step 5: 2,3,4,5-Tetrahydrodipicolinate => N-Succinyl-2-L-amino-6-oxoheptanedioate. Succinyl-CoA + 2,3,4,5-Tetrahydrodipicolinate + H2O <=> CoA + N-Succinyl-2-L-amino-6-oxoheptanedioate (R04365, EC 2.3.1.117). Catalysed by 2,3,4,5-tetrahydropyridine-2,6-dicarboxylate N-succinyltransferase: dapD (NMQ00_12975).
Step 6: N-Succinyl-2-L-amino-6-oxoheptanedioate => N-Succinyl-LL-2,6-diaminoheptanedioate. N-Succinyl-LL-2,6-diaminoheptanedioate + 2-Oxoglutarate <=> N-Succinyl-2-L-amino-6-oxoheptanedioate + L-Glutamate (R04475, EC 2.6.1.17). Catalysed by acetylornithine/N-succinyldiaminopimelate aminotransferase: NMQ00_14095.
Step 7: N-Succinyl-LL-2,6-diaminoheptanedioate => LL-2,6-Diaminoheptanedioate. N-Succinyl-LL-2,6-diaminoheptanedioate + H2O <=> Succinate + LL-2,6-Diaminoheptanedioate (R02734, EC 3.5.1.18). Catalysed by succinyl-diaminopimelate desuccinylase: pepV (NMQ00_05540).
Step 8: LL-2,6-Diaminoheptanedioate => meso-2,6-Diaminoheptanedioate. Reaction R02735. No gene is listed for this step.
Step 9: meso-2,6-Diaminoheptanedioate => L-Lysine. meso-2,6-Diaminoheptanedioate <=> L-Lysine + CO2 (R00451, EC 4.1.1.20). Catalysed by diaminopimelate decarboxylase: lysA (NMQ00_12960).

Histidine biosynthesis, PRPP => histidine (module M00026, partly present)
Step 1: 5-Phospho-alpha-D-ribose 1-diphosphate => 1-(5-Phospho-D-ribosyl)-ATP. 1-(5-Phospho-D-ribosyl)-ATP + Diphosphate <=> ATP + 5-Phospho-alpha-D-ribose 1-diphosphate (R01071, EC 2.4.2.17). Catalysed by ATP phosphoribosyltransferase: hisG (NMQ00_08800); ATP phosphoribosyltransferase regulatory subunit: NMQ00_08805.
Step 2: 1-(5-Phospho-D-ribosyl)-ATP => Phosphoribosyl-AMP. 1-(5-Phospho-D-ribosyl)-ATP + H2O <=> Phosphoribosyl-AMP + Diphosphate (R04035, EC 3.6.1.31). Catalysed by phosphoribosyl-ATP pyrophosphohydrolase: hisE (NMQ00_08760); phosphoribosyl-AMP cyclohydrolase / phosphoribosyl-ATP pyrophosphohydrolase: hisI (NMQ00_08765).
Step 3: Phosphoribosyl-AMP => 5-(5-Phospho-D-ribosylaminoformimino)-1-(5-phosphoribosyl)-imidazole-4-carboxamide. Phosphoribosyl-AMP + H2O <=> 5-(5-Phospho-D-ribosylaminoformimino)-1-(5-phosphoribosyl)-imidazole-4-carboxamide (R04037, EC 3.5.4.19). Catalysed by phosphoribosyl-AMP cyclohydrolase / phosphoribosyl-ATP pyrophosphohydrolase: hisI.
Step 4: 5-(5-Phospho-D-ribosylaminoformimino)-1-(5-phosphoribosyl)-imidazole-4-carboxamide <=> N-(5'-Phospho-D-1'-ribulosylformimino)-5-amino-1-(5''-phospho-D-ribosyl)-4-imidazolecarboxamide (R04640, EC 5.3.1.16). Catalysed by phosphoribosylformimino-5-aminoimidazole carboxamide ribotide isomerase: hisA (NMQ00_08775).
Step 5: N-(5'-Phospho-D-1'-ribulosylformimino)-5-amino-1-(5''-phospho-D-ribosyl)-4-imidazolecarboxamide => D-erythro-1-(Imidazol-4-yl)glycerol 3-phosphate. N-(5'-Phospho-D-1'-ribulosylformimino)-5-amino-1-(5''-phospho-D-ribosyl)-4-imidazolecarboxamide + L-Glutamine <=> D-erythro-1-(Imidazol-4-yl)glycerol 3-phosphate + 1-(5'-Phosphoribosyl)-5-amino-4-imidazolecarboxamide + L-Glutamate (R04558, EC 4.3.2.10). Catalysed by imidazole glycerol-phosphate synthase subunit HisF: hisF (NMQ00_08770); imidazole glycerol-phosphate synthase subunit HisH: hisH (NMQ00_08780).
Step 6: D-erythro-1-(Imidazol-4-yl)glycerol 3-phosphate => 3-(Imidazol-4-yl)-2-oxopropyl phosphate. D-erythro-1-(Imidazol-4-yl)glycerol 3-phosphate <=> 3-(Imidazol-4-yl)-2-oxopropyl phosphate + H2O (R03457, EC 4.2.1.19). Catalysed by imidazoleglycerol-phosphate dehydratase: hisB (NMQ00_08785).
Step 7: 3-(Imidazol-4-yl)-2-oxopropyl phosphate => L-Histidinol phosphate. Reaction R03243. No gene is listed for this step.
Step 8: L-Histidinol phosphate => L-Histidinol. L-Histidinol phosphate + H2O <=> L-Histidinol + Orthophosphate (R03013, EC 3.1.3.15). Catalysed by histidinol-phosphatase (PHP family): hisJ (NMQ00_08810).
Step 9: L-Histidinol => L-Histidinal. L-Histidinol + NAD+ <=> L-Histidinal + NADH + H+ (R03012, EC 1.1.1.23). Catalysed by histidinol dehydrogenase: hisD (NMQ00_08795).
Step 10: L-Histidinal => L-Histidine. L-Histidinal + H2O + NAD+ <=> L-Histidine + NADH + H+ (R01163, EC 1.1.1.23). Catalysed by histidinol dehydrogenase: hisD.

Shikimate pathway, phosphoenolpyruvate + erythrose-4P => chorismate (module M00022, partly present)
Step 1: Phosphoenolpyruvate + D-Erythrose 4-phosphate => 2-Dehydro-3-deoxy-D-arabino-heptonate 7-phosphate. Phosphoenolpyruvate + D-Erythrose 4-phosphate + H2O <=> 2-Dehydro-3-deoxy-D-arabino-heptonate 7-phosphate + Orthophosphate (R01826, EC 2.5.1.54). Catalysed by 3-deoxy-7-phosphoheptulonate synthase / chorismate mutase: NMQ00_05660.
Step 2: 2-Dehydro-3-deoxy-D-arabino-heptonate 7-phosphate => 3-Dehydroquinate. 2-Dehydro-3-deoxy-D-arabino-heptonate 7-phosphate <=> 3-Dehydroquinate + Orthophosphate (R03083, EC 4.2.3.4). Catalysed by 3-dehydroquinate synthase: NMQ00_09070.
Step 3: 3-Dehydroquinate => 3-Dehydroshikimate. 3-Dehydroquinate <=> 3-Dehydroshikimate + H2O (R03084, EC 4.2.1.10). Catalysed by 3-dehydroquinate dehydratase II: aroQ (NMQ00_06530).
Step 4: 3-Dehydroshikimate => Shikimate. Shikimate + NADP+ <=> 3-Dehydroshikimate + NADPH + H+ (R02413, EC 1.1.1.25). Catalysed by shikimate dehydrogenase: aroE (NMQ00_11505).
Step 5: Shikimate => Shikimate 3-phosphate. Reaction R02412. No gene is listed for this step.
Step 6: Shikimate 3-phosphate => 5-O-(1-Carboxyvinyl)-3-phosphoshikimate. Phosphoenolpyruvate + Shikimate 3-phosphate <=> Orthophosphate + 5-O-(1-Carboxyvinyl)-3-phosphoshikimate (R03460, EC 2.5.1.19). Catalysed by 3-phosphoshikimate 1-carboxyvinyltransferase: aroA (NMQ00_09065).
Step 7: 5-O-(1-Carboxyvinyl)-3-phosphoshikimate => Chorismate. 5-O-(1-Carboxyvinyl)-3-phosphoshikimate <=> Chorismate + Orthophosphate (R01714, EC 4.2.3.5). Catalysed by chorismate synthase: aroC (NMQ00_09075).

Arginine biosynthesis, glutamate => acetylcitrulline => arginine (module M00845, partly present)
Step 1: L-Glutamate => N-Acetyl-L-glutamate. Acetyl-CoA + L-Glutamate <=> CoA + N-Acetyl-L-glutamate (R00259, EC 2.3.1.1). Catalysed by glutamate N-acetyltransferase / amino-acid N-acetyltransferase: argJ (NMQ00_14105).
Step 2: N-Acetyl-L-glutamate => N-Acetyl-L-glutamate 5-phosphate. Reaction R02649. No gene is listed for this step.
Step 3: N-Acetyl-L-glutamate 5-phosphate => N-Acetyl-L-glutamate 5-semialdehyde. N-Acetyl-L-glutamate 5-semialdehyde + Orthophosphate + NADP+ <=> N-Acetyl-L-glutamate 5-phosphate + NADPH + H+ (R03443, EC 1.2.1.38). Catalysed by N-acetyl-gamma-glutamyl-phosphate reductase: argC (NMQ00_14110).
Step 4: N-Acetyl-L-glutamate 5-semialdehyde => N-Acetylornithine. N-Acetylornithine + 2-Oxoglutarate <=> N-Acetyl-L-glutamate 5-semialdehyde + L-Glutamate (R02283, EC 2.6.1.11). Catalysed by acetylornithine/N-succinyldiaminopimelate aminotransferase: NMQ00_14095.
Step 5: N-Acetylornithine + Carbamoyl phosphate => N-Acetyl-L-citrulline. Reaction R07245. No gene is listed for this step.
Step 6: N-Acetyl-L-citrulline => L-Citrulline. Reaction R09107. No gene is listed for this step.
Step 7: L-Citrulline + L-Aspartate => N-(L-Arginino)succinate. Reaction R01954 (NMQ00_07340), as in step 2 of module M00844.
Step 8: N-(L-Arginino)succinate => L-Arginine + Fumarate. Reaction R01086 (argH), as in step 3 of module M00844.

Serine biosynthesis, glycerate-3P => serine (module M00020, partly present)
Step 1: 3-Phospho-D-glycerate <=> 3-Phosphonooxypyruvate. 3-Phospho-D-glycerate + NAD+ <=> 3-Phosphonooxypyruvate + NADH + H+ (R01513, EC 1.1.1.95). Catalysed by D-3-phosphoglycerate dehydrogenase / 2-oxoglutarate reductase: NMQ00_06045.
Step 2: 3-Phosphonooxypyruvate <=> O-Phospho-L-serine. O-Phospho-L-serine + 2-Oxoglutarate <=> 3-Phosphonooxypyruvate + L-Glutamate (R04173, EC 2.6.1.52). Catalysed by phosphoserine aminotransferase: serC (NMQ00_06040).
Step 3: O-Phospho-L-serine => L-Serine. Reaction R00582. No gene is listed for this step.

Further reactions
3-Methyl-2-oxobutanoic acid <=> L-Valine. L-Valine + 2-Oxoglutarate <=> 3-Methyl-2-oxobutanoic acid + L-Glutamate (R01214, EC 2.6.1.42). Catalysed by branched-chain amino acid aminotransferase: NMQ00_12970.
(S)-3-Methyl-2-oxopentanoic acid <=> L-Isoleucine. L-Isoleucine + 2-Oxoglutarate <=> (S)-3-Methyl-2-oxopentanoic acid + L-Glutamate (R02199, EC 2.6.1.42). Catalysed by branched-chain amino acid aminotransferase: NMQ00_12970.
N6-Acetyl-LL-2,6-diaminoheptanedioate => LL-2,6-Diaminoheptanedioate. N6-Acetyl-LL-2,6-diaminoheptanedioate + H2O <=> Acetate + LL-2,6-Diaminoheptanedioate (R02733, EC 3.5.1.47). Catalysed by N-acetyldiaminopimelate deacetylase: NMQ00_10190.
L-Cystathionine => L-Homocysteine. L-Cystathionine + H2O <=> L-Homocysteine + Ammonia + Pyruvate (R01286, EC 4.4.1.13). Catalysed by cysteine-S-conjugate beta-lyase: NMQ00_07750.
N-Acetylornithine => L-Ornithine. N-Acetylornithine + L-Glutamate <=> L-Ornithine + N-Acetyl-L-glutamate (R02282, EC 2.3.1.35). Catalysed by glutamate N-acetyltransferase / amino-acid N-acetyltransferase: argJ.
L-Arginine => L-Ornithine + Urea. L-Arginine + H2O <=> L-Ornithine + Urea (R00551, EC 3.5.3.1). Catalysed by arginase: rocF (NMQ00_00895).
D-Fructose 6-phosphate <=> D-Fructose 1,6-bisphosphate. ATP + D-Fructose 6-phosphate <=> ADP + D-Fructose 1,6-bisphosphate (R00756, EC 2.7.1.11). Catalysed by 6-phosphofructokinase 1: pfkA (NMQ00_05815).
(S)-1-Pyrroline-5-carboxylate => L-Proline. L-Proline + NADP+ <=> (S)-1-Pyrroline-5-carboxylate + NADPH + H+ (R01251, EC 1.5.1.2). Catalysed by pyrroline-5-carboxylate reductase: NMQ00_12800.
Chorismate <=> Prephenate (R01715, EC 5.4.99.5). Catalysed by 3-deoxy-7-phosphoheptulonate synthase / chorismate mutase: NMQ00_05660.
Phenylpyruvate => L-Phenylalanine. L-Phenylalanine + 2-Oxoglutarate <=> Phenylpyruvate + L-Glutamate (R00694, EC 2.6.1.1). Catalysed by aspartate aminotransferase: NMQ00_08960.
3-(4-Hydroxyphenyl)pyruvate => L-Tyrosine. L-Tyrosine + 2-Oxoglutarate <=> 3-(4-Hydroxyphenyl)pyruvate + L-Glutamate (R00734, EC 2.6.1.1). Catalysed by aspartate aminotransferase: NMQ00_08960.
D-Ribose 5-phosphate => 5-Phospho-alpha-D-ribose 1-diphosphate. ATP + D-Ribose 5-phosphate <=> AMP + 5-Phospho-alpha-D-ribose 1-diphosphate (R01049, EC 2.7.6.1). Catalysed by ribose-phosphate pyrophosphokinase: NMQ00_00350.
Pyruvate => Oxaloacetate. ATP + Pyruvate + HCO3- <=> ADP + Orthophosphate + Oxaloacetate (R00344, EC 6.4.1.1). Catalysed by pyruvate carboxylase: NMQ00_10045.
L-Aspartate <=> Oxaloacetate. L-Aspartate + 2-Oxoglutarate <=> Oxaloacetate + L-Glutamate (R00355, EC 2.6.1.1). Catalysed by aspartate aminotransferase: NMQ00_08960.
L-Aspartate => L-Asparagine. ATP + L-Aspartate + Ammonia <=> AMP + Diphosphate + L-Asparagine (R00483, EC 6.3.1.1). Catalysed by aspartate--ammonia ligase: asnA (NMQ00_12630).
L-Glutamate => L-Glutamine. ATP + L-Glutamate + Ammonia <=> ADP + Orthophosphate + L-Glutamine (R00253, EC 6.3.1.2). Catalysed by glutamine synthetase: glnA (NMQ00_07125), NMQ00_07670.
L-Glutamine => L-Glutamate. 2 L-Glutamate + NADP+ <=> L-Glutamine + 2-Oxoglutarate + NADPH + H+ (R00114, EC 1.4.1.13). Catalysed by glutamate synthase (NADPH) large chain: gltB (NMQ00_08475); glutamate synthase (NADPH) small chain: NMQ00_08470.
Glycine <=> L-Serine. 5,10-Methylenetetrahydrofolate + Glycine + H2O <=> Tetrahydrofolate + L-Serine (R00945, EC 2.1.2.1). Catalysed by glycine hydroxymethyltransferase: NMQ00_02315.
L-Serine => Pyruvate. L-Serine <=> Pyruvate + Ammonia (R00220, EC 4.3.1.17). Catalysed by L-serine dehydratase: sdaAA (NMQ00_09670), sdaAB (NMQ00_09675).
(S)-1-Pyrroline-5-carboxylate => L-Proline. L-Proline + NAD+ <=> (S)-1-Pyrroline-5-carboxylate + NADH + H+ (R01248, EC 1.5.1.2). Catalysed by pyrroline-5-carboxylate reductase: NMQ00_12800.
O-Phospho-L-serine => L-Cysteine. O-Phospho-L-serine + Hydrogen sulfide <=> L-Cysteine + Orthophosphate (R07274, EC 2.5.1.47). Catalysed by cysteine synthase: cysK.
L-Phenylalanine => L-Tyrosine. Tetrahydrobiopterin + L-Phenylalanine + Oxygen <=> Dihydrobiopterin + L-Tyrosine + H2O (R01795, EC 1.14.16.1). Catalysed by phenylalanine-4-hydroxylase: NMQ00_14400.
L-Histidinol => L-Histidine. L-Histidinol + 2 NAD+ + H2O <=> L-Histidine + 2 NADH + 2 H+ (R01158, EC 1.1.1.23). Catalysed by histidinol dehydrogenase: hisD.
L-Leucine <=> 4-Methyl-2-oxopentanoate. L-Leucine + 2-Oxoglutarate <=> 4-Methyl-2-oxopentanoate + L-Glutamate (R01090, EC 2.6.1.42). Catalysed by branched-chain amino acid aminotransferase: NMQ00_12970.

Modules complete in this genome
Cysteine biosynthesis, serine => cysteine (M00021)
Tryptophan biosynthesis, chorismate => tryptophan (M00023)
Citrate cycle, first carbon oxidation, oxaloacetate => 2-oxoglutarate (M00010)
Glycolysis, core module involving three-carbon compounds (M00002)
PRPP biosynthesis, ribose-5P => PRPP (M00005)
Pentose phosphate pathway, non-oxidative phase, fructose-6P => ribose-5P (M00007)
Cysteine biosynthesis, methionine => cysteine (M00609)
Arginine biosynthesis, ornithine => arginine (M00844)
